EMBL GEMs Prevotella oris DSM 18711 JCM 12252: Amino Acid Metabolism
Organism: Prevotella oris DSM 18711 JCM 12252
3 reactions and 3 genes.
The model file names no subsystems; reactions are grouped by the subsystem or pathway that their identifiers have in BiGG, VMH, KEGG or MetaCyc, so a group may be only a fragment of its pathway.

- L-Alanine + H2O + Nicotinamide adenine dinucleotide → H+ + Nicotinamide adenine dinucleotide - reduced + Ammonium + Pyruvate in the cytosol. L-alanine dehydrogenase (EC 1.4.1.1), encoded by ald.
- LL-2,6-Diaminoheptanedioate + 2-Oxoglutarate → L-Glutamate + H+ + H2O + 2,3,4,5-Tetrahydrodipicolinate in the cytosol. LL-diaminopimelate aminotransferase (EC 2.6.1.83), no gene assigned.
- Glyceraldehyde 3-phosphate + L-Glutamine + Alpha-D-Ribose 5-phosphate → L-Glutamate + H+ + 3 H2O + Phosphate + Pyridoxal 5'-phosphate in the cytosol. Pyridoxal-5-phosphate synthase, encoded by pdxS and pdxT.